Isolated in Homo sapiens
Subsystem of blankName (saracardoso/Metabolic_Models), a genome-scale metabolic model of Homo sapiens. It holds 21 reactions and 474 genes.

- cocaine + H2O => benzoate + ecgonine-methyl ester + H+ in the cytosol. MAR08643 (EC 3.1.1.1, 3.1.1.84, 3.1.1.56), encoded by CES5A or CES3 or CES2 or CES1. Closed in the default model.
- cocaine + H2O => benzoate + ecgonine-methyl ester + H+ in the endoplasmic reticulum. MAR08645 (EC 3.1.1.84), encoded by CES2.
- H2O + isomaltose => 2 glucose in the extracellular. MAR09465 (EC 3.2.1.10), encoded by SI. PMID 17194452. Closed in the default model.
- hippurate + SAM => H+ + O-methylhippurate + SAH in the cytosol. MAR09474 (EC 2.1.1.6), encoded by COMT or LRRC51 or TOMT. PMID 4436409. Closed in the default model.
- 2 H2O + kinetensin => kinetensin 1-3 + kinetensin 4-8 + leucine in the extracellular. MAR09483 (EC 3.4.21.59), encoded by TPSD1 or TPSAB1 or TPSB2. PMID 1800960. Closed in the default model.
- GTP + L-hydroxylysine <=> GDP + 5-Phosphonooxy-L-lysine in the cytosol. MAR09801 (EC 2.7.1.81), encoded by HYKK.
- H2O + 5-Phosphonooxy-L-lysine => 2-aminoadipate 6-semialdehyde + H+ + NH3 + Pi in the cytosol. MAR09807 (EC 4.2.3.134), encoded by PHYKPL.
- H2O + lactose-6-phosphate => lactose + Pi in the extracellular. MAR09556 (EC 3.2.1.23), encoded by LCT and GLB1L and GLB1 and TMPPE. PMID 3109378.
- H2O + retinyl palmitate => H+ + palmitate + retinol in the extracellular. MAR09561, encoded by CLPS. PMID 10769148, 8017323.
- gamma-glutamyl-beta-cyanoalanine + H2O => glutamate + H+ + L-3-cyanoalanine in the extracellular. MAR09571 (EC 2.3.2.2), encoded by GGT5 or GGT1 or GGTLC2 or GGT7 or GGT2P or GGT6 or GGTLC3. PMID 1968061. Closed in the default model.
- glutamate + 2 H+ + L-3-cyanoalanine => CO2 + gamma-glutamyl-3-aminopropiononitrile + H2O in the extracellular. MAR09572 (EC 2.3.2.2), encoded by GGT5 or GGT1 or GGTLC2 or GGT7 or GGT2P or GGT6 or GGTLC3. PMID 1968061. Closed in the default model.
- ATP + 2 D-alanine => ADP + H+ + Pi + D-alanyl-D-alanine in the cytosol. Formation of Alanylalanine (EC 6.3.2.4), no gene assigned. Closed in the default model.
- H2O + D-alanyl-D-alanine => 2 alanine in the cytosol. Hydrolysis of Alanylalanine, encoded by CNDP2 or CNDP1. PMID 6993048, 4652039, 4919261, 20178671, 12473676. Closed in the default model.
- 2 [phosphorylase B] + 4 ATP => [phosphorylase A] + 4 ADP in the cytosol. MAR09488 (EC 2.7.11.19), encoded by (PHKA1 and PHKB and PHKG1) or PHKA2 or CALM2 or PHKG2 or CALM3 or CALM1. Closed in the default model.
- [phosphorylase A] + 4 H2O => 2 [phosphorylase B] + 4 H+ + 4 Pi in the cytosol. MAR09489 (EC 3.1.3.17), no gene assigned. Closed in the default model.
- MAM00190c + ATP => [myosin light chain]-phosphate + ADP in the cytosol. MAR09493 (EC 2.7.11.18), encoded by MYLK or MYLK2 or OBSL1 or MYLK3 or MYLK4. Closed in the default model.
- [myosin light chain]-phosphate + H2O => MAM00190c + H+ + Pi in the cytosol. MAR09494 (EC 3.1.3.53), no gene assigned. Closed in the default model.
- [pyruvate dehydrogenase (acetyl transferring)]-phosphate + H2O => [pyruvate dehydrogenase (acetyl transferring)] + Pi in the cytosol. MAR09516 (EC 3.1.3.43), encoded by PDP1 or PDP2. Closed in the default model.
- [pyruvate dehydrogenase (acetyl transferring)] + ATP => [pyruvate dehydrogenase (acetyl transferring)]-phosphate + ADP + H+ in the cytosol. MAR09517 (EC 2.7.11.2), encoded by PDK4 or PDK2 or PDK3 or PDK1. Closed in the default model.
- [protein] + ATP => ADP + phosphoprotein in the cytosol. MAR09577 (EC 2.7.11.1, 2.7.11.8, 2.7.11.9, 2.7.11.10, 2.7.11.11, 2.7.11.12, 2.7.11.13, 2.7.11.17, 2.7.11.21, 2.7.11.22, 2.7.11.24, 2.7.11.25, 2.7.11.30, 2.7.12.1, 2.7.12.2), encoded by (TGFBR1 and TGFBR2) or (IKBKB and CHUK) or (TRPM7 and TRPM6) or (CSNK2A2 and CSNK2A1) or (CDK8 and CDK19) or (RAF1 and BRAF) or CAMKK1 or PRKAR2B or MAP3K14 or MAP3K9 or CDKL3 or MARK4 or CDKL5 or CAMK1G or CDK11A or DYRK4 or MAP4K3 or MAP4K5 or CLK1 or PRKCH or VRK2 or MAP2K3 or DAPK2 or TRIO or MAPK9 or EIF2AK2 or CDK14 or CAMK2B or RIOK2 or CDK17 or WNK1 or HIPK2 or PKN2 or MAP2K4 or SLK or PRKCQ or CDK13 or PRKCZ or ROCK1 or MAST4 or MAPK6 or TESK2 or CSNK2A2 or CAMK2A or MAP4K4 or RPS6KA2 or MYO3B or PRKACA or RPS6KA6 or SPEG or MARK2 or STK10 or MAP3K13 or NUAK1 or MARK3 or MAP2K7 or PAK3 or ARAF or MKNK1 or MOK or STK17B or ULK2 or MAP3K4 or MAST2 or EIF2AK1 or NLK or AURKA or MAPKAPK5 or IRAK3 or MAP3K20 or MAP3K1 or MYO3A or SRPK1 or CDC7 or MAST3 or MKNK2 or MAPK1 or CDKL1 or VRK1 or RPS6KA5 or SGK2 or STK4 or CSNK2A1 or PAK5 or RIOK3 or PIM2 or CDK16 or STK24 or MAPK3 or SGK3 or RIPK2 or STK3 or MAP4K1 or DMPK or VRK3 or AURKC or DYRK1B or AKT2 or PRKD2 or MAST1 or CDK6 or PRKAG2 or LIMK1 or TESK1 or MAPK8 or BMPR1A or MAP3K8 or RPS6KB1 or PRKAR1A or MAP2K6 or MAPK10 or HIPK3 or CAMKK2 or MAK or MAPK14 or STK38 or CILK1 or PRP4K or TTK or CERT1 or CLK4 or CSNK1A1 or PRKAR2A or NEK11 or MAPKAPK3 or ACVR2B or NEK4 or ACVR1 or STK16 or PASK or STK25 or PRKD3 or AAK1 or MARK1 or AKT3 or CDK18 or NEK2 or RPS6KA1 or STK11 or SGK1 or NEK6 or NEK9 or MASTL or ACVR2A or CIT or PKN1 or CDK2 or ACVR1C or RIOK1 or GTF2F1 or STK35 or WNK4 or PRKCG or MAP2K2 or DYRK2 or PKMYT1 or EIF2AK4 or RIPK3 or PRKCSH or STK33 or PAK4 or MAP3K10 or PNCK or LATS1 or PRKAB2 or PRKAA1 or DSTYK or DCLK1 or CSNK1G2 or CDK7 or IRAK2 or CAMK1 or ROCK2 or ERN2 or STK26 or TAOK3 or SRPK2 or MAP3K7 or AMHR2 or CDK4 or ACVR1B or NEK3 or RPS6KC1 or CDK9 or PIM1 or RIPK1 or NEK1 or MAP2K5 or PAK6 or CDK15 or PRKG2 or BMPR1B or BMP2K or CDKL2 or ACVRL1 or MAP3K12 or TSSK4 or ULK3 or PDPK1 or MINK1 or CSNK1D or MAPK4 or HUNK or AKT1 or PLK4 or MAP3K6 or PRKACB or DYRK3 or MAP3K21 or CDC42BPA or CAMK2D or PLK2 or MYLK4 or TLK2 or CASK or TAF1 or PSKH2 or CAMK2G or PAK1 or ATM or CHEK1 or TAOK2 or LATS2 or CSNK1G3 or NEK7 or UHMK1 or CAMK4 or STK32B or PRKCA or LRRK1 or TNIK or TTN or CDK20 or MAPK13 or BUB1B or SMG1 or DYRK1A or PINK1 or PSKH1 or KALRN or PKN3 or BRSK1 or TAOK1 or SIK3 or NEK8 or RPS6KA4 or PRKAA2 or TSSK3 or MAPKAPK2 or HIPK1 or STK36 or NUAK2 or PRKCI or SNRK or PRKCD or STK17A or CDK5 or FASTK or PRKACG or WNK2 or MELK or STK32C or ILK or WEE1 or MAPK7 or PRKCB or PLK1 or CDK12 or DAPK3 or ULK4 or MAP4K2 or PBK or MLKL or MAP2K1 or CSNK1G1 or STK32A or BUB1 or MAP3K2 or SIK2 or CDK1 or DCLK2 or PRKCE or CDC42BPG or EIF2AK3 or TP53RK or MOS or OXSR1 or MAP3K11 or PLK3 or BRSK2 or ATR or RPS6KB2 or CLK2 or ULK1 or RPS6KA3 or TSSK6 or ERN1 or GAK or AURKB or CLK3 or CSNK1A1L or PAK2 or MAP3K15 or MAPK15 or LMTK1 or LIMK2 or CAMK1D or RIPK4 or TBK1 or CHEK2 or PRKX or IRAK1 or PRKD1 or SRPK3 or CDK10 or MAPK11 or PRKG1 or BCR or MAPK12 or PRKAR1B or SBK1 or LRRK2 or STK31 or PIK3R4 or WNK3 or DAPK1 or NEK5 or MAP3K5 or IRAK4 or PIM3 or TLK1 or STK39 or CDC42BPB or MAP3K3 or BMPR2 or WHR1 or CSNK2B or CDKL4 or TSSK2 or STK38L or TSSK1B or CSNK1E or WEE2 or CDK11B or CDK3 or PRKDC or IKBKE. Closed in the default model.
- H2O + phosphoprotein => [protein] + H+ + Pi in the cytosol. MAR09578 (EC 3.1.3.16), encoded by (PPP3CA and PPP3R1) or (PPP2R1A and PPP2CA) or (PPP2CB and PPP2R1A and PPP2R2A) or PPP5C or PHLPP2 or CTDP1 or PPP2R3A or PPP2R2C or DUSP13B or DUSP12 or PHLPP1 or SSH1 or PPEF1 or PPM1F or CDKN3 or PPM1A or PPP3CB or DUSP3 or PTPMT1 or DUSP16 or EPM2A or DUSP22 or PPM1G or PPP6C or PPP1R3C or DUSP1 or DUSP4 or PPP3CC or RPAP2 or STYXL1 or DUSP9 or PPP1R1B or ILKAP or DUSP26 or PPP1R1A or PPP2R1B or PPM1B or DUSP5 or DUSP6 or SSH2 or DUSP10 or DUSP11 or CTDSP1 or CTDSPL or DUSP15 or PPP4C or PPP1R3A or PPEF2 or PPP2R2B or DUSP2 or DUSP23 or SSU72 or DUSP19 or PPM1K or DUSP7 or PPM1M or UBLCP1 or DUSP18 or PPP2R3B or PPM1D or PPP1CA or SSH3 or PPM1E or CTDSP2 or PPP1R2 or DUSP8 or PPP1CC or PPP3R2 or DUSP28 or DUSP29 or DUSP21 or STYXL2 or PPP1CB or PGAM5 or DUSP14. Closed in the default model.